Path2Models BMID000000140395: Dioxin degradation
Organism: Xylanimonas cellulosilytica (strain DSM 15894 / CECT 5975 / LMG 20990 / XIL07)
5 reactions and 6 genes.
The model assigns no subsystems; reactions are grouped by the KEGG pathway of their KEGG reaction, so a group may be only a fragment of its pathway. Arrows are two-way because the pipeline did not curate directions.

1. acetaldehyde:NAD+ oxidoreductase (CoA-acetylating) (MNXR353_i), EC 1.2.1.10
   H(+) + NADH(2-) + acetyl-CoA(4-) ⇌ CoA + acetaldehyde + NAD(+)  (intracellular)
   Genes: Xcel_2405 or MetaCyc_GHA2_707_MONOMER or MetaCyc_GHA2_931_MONOMER or MetaCyc_GHA2_1254_MONOMER or MetaCyc_GHA2_2666_MONOMER
   KEGG R00228

2. biphenyl,NADH2:oxygen oxidoreductase (2,3-hydroxylating) (MNXR6788_i), EC 1.14.12.18
   H(+) + NADH(2-) + biphenyl + dioxygen ⇌ (1S,2R)-3-phenylcyclohexa-3,5-diene-1,2-diol + NAD(+)  (intracellular)
   Genes: Xcel_1359
   KEGG R05263

3. biphenyl,NADH:oxygen oxidoreductase (2,3-hydroxylating) (MNXR15995_i), EC 1.14.12.18
   H(+) + biphenyl + dioxygen + NADPH ⇌ (1S,2R)-3-phenylcyclohexa-3,5-diene-1,2-diol + NADP(+)  (intracellular)
   Genes: Xcel_1359
   KEGG R05264

4. R05262 (MNXR15994_i), EC 1.14.12.18
   H(+) + dioxygen + NADPH + 4-chlorobiphenyl ⇌ NADP(+) + (1S,2R)-3-(4-chlorophenyl)cyclohexa-3,5-diene-1,2-diol  (intracellular)
   Genes: Xcel_1359
   KEGG R05262

5. biphenyl,NADH:oxygen oxidoreductase (2,3-hydroxylating) (MNXR15993_i), EC 1.14.12.18
   H(+) + NADH(2-) + dioxygen + 4-chlorobiphenyl ⇌ (1S,2R)-3-(4-chlorophenyl)cyclohexa-3,5-diene-1,2-diol + NAD(+)  (intracellular)
   Genes: Xcel_1359
   KEGG R05261

Genes: Xcel_2405, MetaCyc_GHA2_707_MONOMER, MetaCyc_GHA2_931_MONOMER, MetaCyc_GHA2_1254_MONOMER, MetaCyc_GHA2_2666_MONOMER, Xcel_1359